AGORA2 Escherichia coli STEC C165 02, a genome-scale metabolic model of Escherichia coli STEC C165 02: subsystems with one or two reactions

Carbon fixation pathways in prokaryotes
- 3-hydroxypropanoyl-CoA(4-) <=> H2O + acryloyl-CoA(4-) in the cytosol. 3-Hydroxypropionyl-CoA hydro-lyase, encoded by BD21_RS15640 or BD21_RS24010.

Benzoate degradation
- CoA + 3-Oxoadipyl-CoA => Acetyl-CoA + Succinyl-CoA in the cytosol. 3-oxoadipyl-CoA thiolase (EC 2.3.1.174), no gene assigned.
- 2-Carboxy-2,5-dihydro-5-oxofuran-2-acetate + H+ => 5-Oxo-4,5-dihydrofuran-2-acetate + CO2 in the cytosol. 4-carboxymuconolactone decarboxylase (EC 4.1.1.44), encoded by BD21_RS10760.

Aminobenzoate degradation
- 4-nitrophenyl phosphate(2-) + H2O => H+ + phosphate + 4-Hydroxynitrobenzene, p-Nitrophenol in the cytosol. 4-Nitrophenyl phosphate phosphohydrolase (EC 3.1.3.1, 3.1.3.2, 3.1.3.41), encoded by BD21_RS04550.
- Benzamide + H2O => benzoate + Ammonium in the cytosol. Acylamide aminohydrolase (EC 3.5.1.4), encoded by BD21_RS04000.

Methane metabolism
- formaldehyde + D-ribulose 5-phosphate(2-) <=> D-arabino-6-Phospho-hex-3-ulose in the cytosol. D-arabino-3-Hexulose 6-phosphate formaldehyde-lyase (EC 4.1.2.43), encoded by BD21_RS17100.
- D-arabino-6-Phospho-hex-3-ulose <=> D-Fructose 6-phosphate in the cytosol. 6-phospho-3-hexuloisomerase (EC 5.3.1.27), encoded by BD21_RS17105.

Beta-alanine metabolism
- 4-Aminobutanal + H2O + NAD+ => 4-Aminobutanoate + 2 H+ + NADH in the cytosol. Aminobutyraldehyde Dehydrogenase (EC 1.2.1.-, 1.2.1.19, 1.2.1.3), encoded by BD21_RS10365.
- L-aspartate + H+ => beta-alanine + CO2 in the cytosol. Aspartate 1-Decarboxylase (EC 4.1.1.11, 4.1.1.15), encoded by 754085.3.658.peg.

Biosynthesis of siderophore group nonribosomal peptides
- H2O + Isochorismate => 2,3-Dihydro-2,3-dihydroxybenzoate + Pyruvate in the cytosol. isochorismatase (EC 3.3.2.1), encoded by BD21_RS05620.
- 2,3-Dihydro-2,3-dihydroxybenzoate + NAD+ <=> 2,3-Dihydroxybenzoate + H+ + NADH in the cytosol. 2,3-dihydro-2,3-dihydroxybenzoate dehydrogenase (EC 1.3.1.28), encoded by BD21_RS05625.

Nucleotide sugar metabolism
- dTTP + D-Glucose 1-phosphate + H+ => dTDP-glucose(2-) + Diphosphate in the cytosol. Glucose-1-Phosphate Thymidylyltransferase (EC 2.7.7.24), encoded by BD21_RS04455 or BD21_RS23710.
- dTDP-glucose(2-) => dTDP-4-dehydro-6-deoxy-alpha-D-glucose(2-) + H2O in the cytosol. DTDPglucose 4, 6-Dehydratase (EC 4.2.1.46), encoded by BD21_RS23705.

Heparan sulfate degradation
- H2O + Lactulose => D-Fructose + D-Galactose in the cytosol. B-galactosidase (Lactulose), encoded by 754085.3.842_12.peg.

tRNA Charging
- L-Glutamyl-tRNA(Glu) + H+ + NADPH => L-Glutamate 1-semialdehyde + NADP+ + tRNA (Glu) in the cytosol. glutamyl-tRNA reductase (EC 1.2.1.70), encoded by BD21_RS09380.
- ATP + L-glutamate + tRNA (Glu) => AMP + L-Glutamyl-tRNA(Glu) + Diphosphate in the cytosol. Glutamyl-tRNA synthetase (EC 6.1.1.17), encoded by BD21_RS15880.

Miscellaneous
- CO2 + H2O <=> H+ + Bicarbonate in the cytosol. Carboxylic Acid Dissociation (EC 4.2.1.1), encoded by BD21_RS03350 or BD21_RS04355.

Squalene and cholesterol synthesis
- Isopentenyl diphosphate <=> Dimethylallyl diphosphate in the cytosol. Isopentenyl-Diphosphate D-Isomerase (EC 5.3.3.2), encoded by BD21_RS18495.

Oxidative phosphorylation
- H2O + Diphosphate => H+ + 2 phosphate in the cytosol. Inorganic Diphosphatase (EC 3.6.1.1), encoded by BD21_RS01815.

Selenoamino acid metabolism
- ATP + H2O + Selenide => AMP + phosphate + Selenophosphate in the cytosol. Selenophosphate Synthase (EC 2.7.9.3), encoded by BD21_RS11955.

Naphthalene degradation
- Naphthyl-2-methyl-succinic acid + Succinyl-CoA <=> Naphthyl-2-methyl-succinyl-CoA + Succinate in the cytosol. Acetyl-CoA:acetoacetyl-CoA transferase, alpha subunit (EC 2.8.3.8) (EC 2.8.3.-), encoded by (BD21_RS11600 or BD21_RS15040) and (BD21_RS11600 or BD21_RS15035).